Exchange and demand reactions in Escherichia coli (genome 562.13545)
Subsystem of BiGGr 562_13545, a genome-scale metabolic model of Escherichia coli (genome 562.13545). It holds 337 reactions.

Boundary reactions, extracellular space, both ways: hydrogenphosphate; carbon dioxide; iron(3+); hydron; manganese(2+); iron(2+); D-glucopyranose; zinc(2+); magnesium(2+); cob(I)alamin(1-); calcium(2+); nickel(2+); copper(2+); selenate; cobalt(2+); water; molybdate; sulfate; ammonium; potassium(1+); sodium(1+); chloride; dioxygen; tungstate; selenite(2-).

Boundary reactions, extracellular space, leaves the system: L-methionine; L-methionine (S)-S-oxide; N-acetyl-D-glucosamine; cellobiose; (R)-carnitine; hypoxanthine; L-isoleucine zwitterion; choline; (S)-lactate; L-leucine zwitterion; D-gluconate; nitrate; L-ornithinium(1+); L-glutamine; L-proline; glycerol; D-mannopyranose; adenine; gamma-aminobutyric acid; acetate; 2-oxoglutarate(2-); L-alanine; L-argininium(1+); L-aspartate(1-); pyruvate; succinate(2-); thymidine; D-ribofuranose; L-tyrosine; cytidine; 2'-deoxycytidine; fumarate(2-); D-glucitol; L-glutamate(1-); guanine; biotinate; 1,4-butanediammonium; spermidine(3+); thymine; xanthosine; 1-(5-hydroxy-2-oxo-2,3-dihydroimidazol-4-yl)urea; uracil; L-valine zwitterion; 7H-xanthine; 2'-deoxyguanosine; aldehydo-L-arabinose; beta-D-fructofuranose; alpha-D-galactose; D-xylopyranose; 2'-deoxyuridine; formate; glycine; dihydrogen; L-lysinium(1+); L-serine; thiamine(1+); L-tryptophan zwitterion; 2'-deoxyinosine; FMN; glutathione disulfide(2-); trimethylamine N-oxide; acetaldehyde; melibiose; sucrose; alpha,alpha-trehalose; palmitoleate; (R)-lactate; myristoleate; hydrogen sulfide; glutathionate(1-); meso-2,6-diaminopimelic acid dizwitterion; N-acetyl-beta-neuraminate; adenosine 5'-monophosphate(2-); dihydroxyacetone; alpha-L-fucose; D-Methionine; L-tartrate(2-); taurine; Maltopentaose; D-glyceraldehyde; D-glucopyranuronate; NMN(-); carbamimidic acid; beta-D-fructofuranose 6-phosphate(2-); L-rhamnopyranose; tetradecanoate; glycolate; D-glucopyranose 6-phosphate(2-); 2-dehydro-3-deoxy-D-gluconate; S-methyl-L-methionine; galactarate(2-); L-idonate; 3H-indole; trans-3-coumarate; acetoacetate; N-acetyl-D-mannosamine; aldehydo-D-galacturonate; adenosine; inosine; sn-glycerol 3-phosphate(2-); butyrate; lactose; octadecanoate; nicotinate; 2'-deoxyadenosine; D-serine; alpha-D-glucosamine 6-phosphate(1-); cadaverine(2+); oleate; cyanate; D-galactonate; glycine betaine; sulfite; L-ascorbic acid; beta-alanine; agmatinium(2+); myo-inositol hexakisphosphate(12-); hydrogenphosphite; hexanoate; L-lyxopyranose; N-Acetylmuramate; decanoate; aldehydo-D-allose; octanoate; 4-(trimethylammonio)butanoate; L-xylulose; GDP(3-); GTP(4-); trimethylammonium; D-fructofuranuronate; Maltotriose; cobinamide; Aerobactin; Coprogen; methane; cobamamide; propionate; nitric oxide; Flavin adenine dinucleotide oxidized; methanol; Fe(III)dicitrate; Fe(III)hydroxamate; Ferrichrome; Fe-enterobactin; Generic ferrioxamine-Fe-III; 3'-AMP(2-); guanosine 3'-monophosphate(2-); 3'-UMP(2-); D-glycerate; (enterobacterial common antigen)x4 core oligosaccharide lipid A.

Boundary reactions, extracellular space, leaves the system: (R)-malate(2-); mercury(2+); ferroheme b(2-); methanesulfonate; 2',3'-cyclic AMP(1-); 2',3'-cyclic GMP(1-); 2',3'-cyclic UMP(1-); sulfonatoacetate; butane-1-sulfonate; ethanesulfonate; tyraminium; IMP(2-); Fe(III)hydoxamate, unloaded; 2,3-diaminopropionate; cadmium(2+); enterobactin; Ferrichrome minus Fe(III); L-cysteinylglycine zwitterion; N,N'-diacetylchitobiose; guanosine 5'-monophosphate(2-); hydrogen peroxide; uridine 5'-monophosphate(2-); pyridoxaminium(1+); fructosyllysine(1+); Phosphoethanolamine KDO(2)-lipid (A); Hepta-acylated core oligosaccharide lipid A (E. coli); ethanolaminium(1+); hexadecanoate; D-glucarate(2-); D-alanine; D-mannitol; maltose; (R)-pantothenate; L-asparagine; citrate(3-); (S)-malate(2-); nitrite; 2-ammonio-2-deoxy-D-glucopyranose; myo-inositol; L-phenylalanine zwitterion; L-threonine zwitterion; uridine; dodecanoate; D-ribofuranose 5-phosphate(2-); glycerol 2-phosphate(2-); Hepta-acylated KDO(2)-lipid (A); cytidine 5'-monophosphate(2-); Maltohexaose; cytosine; ethanol; glycerophosphatidylethanolamine; phenylacetaldehyde; L-histidine zwitterion; dimethyl sulfoxide; (S)-propane-1,2-diol; 3-phenylpropionate; N-acetyl-alpha-D-glucosamine 1-phosphate(2-); galactitol; 1-phosphonato-alpha-D-glucuronate(3-); O-phosphonato-L-threonine(2-); formaldehyde; pyridoxine; N-acetyl-alpha-D-galactosamine; sulfur dioxide; dimethyl sulfide; N-acetyl-alpha-D-galactosamine 1-phosphate(2-); hydrogen cyanide; O(4)-phosphonatotyrosine(2-); UDP-N-acetyl-alpha-D-glucosamine(2-); UDP-N-acetyl-alpha-D-galactosamine(2-); UDP-alpha-D-glucose(2-); UDP-alpha-D-galactose(2-); UDP-alpha-D-glucuronate(3-); 1,4-alpha-D-glucan; O-phosphonato-L-serine(2-); 5'-xanthylate(2-); 2'-deoxyadenosine 5'-monophosphate(2-); 2'-deoxyinosine 5'-phosphate(2-); isethionate; arsenite(3-); thiocyanate; Ferric 2,3-dihydroxybenzoylserine; Ferroxamine minus Fe(3); choline alfoscerate; sn-glycero-3-phosphoglycerol(1-); 1-(sn-glycero-3-O-phosphonato)-1D-myo-inositol; sn-glycero-3-phosphoserine(1-); 2-phenylethanaminium; 3,4-dihydroxyphenylacetaldehyde; L-cysteine zwitterion; guanosine; orotate; 2-(alpha-D-mannosyl)-D-glycerate; L-methionine (R)-S-oxide; 2'-deoxyguanosine 5'-monophosphate(2-); (4-hydroxyphenyl)acetaldehyde; 3-(3-hydroxyphenyl)propanoate; alpha-D-mannose 6-phosphate(2-); Thiosulfate; dinitrogen oxide; Maltotetraose; D-alanyl-D-alanine zwitterion; dTMP(2-); (R)-lipoic acid; pyridoxal; D-glucopyranose 1-phosphate(2-); L-prolinylglycine zwitterion; beta-D-galactose; dUMP(2-); (R)-propane-1,2-diol; superoxide; alpha-D-galactose 1-phosphate(2-); 2'-deoxycytosine 5'-monophosphate(2-); 2',3'-cyclic CMP(1-); 3'-CMP(2-); 7H-purine-2,6,8-triol; shikimate; Coprogen unloaded (no Fe(III)); silver(1+); D-cysteine zwitterion; O-acetyl-L-serine; copper(1+); aerobactinate(3-); dopaminium(1+); D-tartrate(2-); L-galactonate; L-homoserine; (S)-carnitine; L-alanine-D-glutamate-meso-2,6-diaminoheptanedioate-D-alanine; 5-dehydro-D-gluconate; L-alanine-D-glutamate-meso-2,6-diaminoheptanedioate; psicosyllysine(1+); N-Acetyl-D-glucosamine(anhydrous)N-Acetylmuramic acid; propanal; L-alanyl-D-glutamate(1-); S-methyl-5-thio-D-ribofuranose; L-alanyl-L-glutamate(1-); tetracycline zwitterion; minocycline zwitterion; hydroquinone O-beta-D-glucopyranoside; D-xylonate; (2R,4S)-2-methyltetrahydrofuran-2,3,3,4-tetrol; doxorubicin; 3-sulfopropanediol(1-); caesium(1+); Fusidic acid; methylphosphonate(1-); chloramphenicol; novobiocin; 2-deoxy-D-glucopyranose.

Boundary reactions, extracellular space, leaves the system: 6-sulfo-alpha-D-quinovose(1-); N-(4-aminobenzoyl)-L-glutamate; rifampicin; 1-O-methyl-Beta-D-glucuronate; (-)-quinic acid; 3-hydroxypropionate.

Boundary reactions, cytosol, leaves the system: S-adenosyl-4-methylthio-2-oxobutanoate; 5-deoxy-D-ribose; oxamate; ammonioacetaldehyde; p-cresol; (2R,4S)-2-methyltetrahydrofuran-2,3,3,4-tetrol.